Lysine degradation - Escherichia coli O127:H6 E2348/69 (EPEC)
KEGG pathway ecg00310
Organism: Escherichia coli O127:H6 E2348/69 (EPEC) (Prokaryotes > Bacteria > Enterobacteria > Escherichia)
The steps and any description are KEGG's general ones. This genome's genes are matched to them by orthology.
Class: Metabolism > Amino acid metabolism

Lysine degradation, bacteria, L-lysine => succinate (module M00956, complete in this genome)
1. L-Lysine => Cadaverine. L-Lysine <=> Cadaverine + CO2 (R00462, EC 4.1.1.18). Catalysed by lysine decarboxylase: ldcC (E2348C_0191), cadA (E2348C_4458).
2. Cadaverine => 5-Aminopentanal. Cadaverine + 2-Oxoglutarate <=> 5-Aminopentanal + L-Glutamate (R12214, EC 2.6.1.82). Catalysed by putrescine aminotransferase: ygjG (E2348C_3366).
3. 5-Aminopentanal => 5-Aminopentanoate. 5-Aminopentanal + NAD+ + H2O <=> 5-Aminopentanoate + NADH + H+ (R12215, EC 1.2.1.19). Catalysed by aminobutyraldehyde dehydrogenase: ydcW (E2348C_1584).
4. 5-Aminopentanoate <=> 5-Oxopentanoate. 5-Aminopentanoate + 2-Oxoglutarate <=> 5-Oxopentanoate + L-Glutamate (R02274, EC 2.6.1.48). Catalysed by 4-aminobutyrate aminotransferase / (S)-3-amino-2-methylpropionate transaminase / 5-aminovalerate transaminase: gabT (E2348C_2925).
5. 5-Oxopentanoate <=> Glutarate. 5-Oxopentanoate + NAD+ + H2O <=> Glutarate + NADH + H+ (R02401, EC 1.2.1.20). Catalysed by succinate-semialdehyde dehydrogenase / glutarate-semialdehyde dehydrogenase: gabD (E2348C_2924).
6. Glutarate + 2-Oxoglutarate => (S)-2-Hydroxyglutarate + Succinate. Glutarate + 2-Oxoglutarate + Oxygen <=> (S)-2-Hydroxyglutarate + Succinate + CO2 (R12216, EC 1.14.11.64). Catalysed by glutarate dioxygenase: csiD (E2348C_2922).
7. (S)-2-Hydroxyglutarate => 2-Oxoglutarate. (S)-2-Hydroxyglutarate + Quinone <=> 2-Oxoglutarate + Hydroquinone (R12217, EC 1.1.5.13). Catalysed by (S)-2-hydroxyglutarate dehydrogenase: ihgO (E2348C_2923).

Lysine degradation, bacteria, L-lysine => glutarate => succinate/acetyl-CoA (module M00957, partly present)
1. L-Lysine => 5-Aminopentanamide. Reaction R00449. No gene is listed for this step.
2. 5-Aminopentanamide => 5-Aminopentanoate. Reaction R02273. No gene is listed for this step.
3. 5-Aminopentanoate <=> 5-Oxopentanoate. Reaction R02274 (gabT), as in step 4 of module M00956.
4. 5-Oxopentanoate <=> Glutarate. Reaction R02401 (gabD), as in step 5 of module M00956.
5. Glutarate + 2-Oxoglutarate => (S)-2-Hydroxyglutarate + Succinate. Reaction R12216 (csiD), as in step 6 of module M00956.
6. (S)-2-Hydroxyglutarate => 2-Oxoglutarate. Reaction R12217 (ihgO), as in step 7 of module M00956.
7. From the product of step 4: Glutarate => Glutaryl-CoA. Reaction R13035. No gene is listed for this step.
8. Glutaryl-CoA => Crotonoyl-CoA. Reaction R02488. No gene is listed for this step.
9. Crotonoyl-CoA => (S)-3-Hydroxybutanoyl-CoA. (S)-3-Hydroxybutanoyl-CoA <=> Crotonoyl-CoA + H2O (R03026, EC 4.2.1.17). Catalysed by 3-hydroxyacyl-CoA dehydrogenase / enoyl-CoA hydratase / 3-hydroxybutyryl-CoA epimerase: fadJ (E2348C_2480); 3-hydroxyacyl-CoA dehydrogenase / enoyl-CoA hydratase / 3-hydroxybutyryl-CoA epimerase / enoyl-CoA isomerase: fadB (E2348C_4158).
10. (S)-3-Hydroxybutanoyl-CoA <=> Acetoacetyl-CoA. (S)-3-Hydroxybutanoyl-CoA + NAD+ <=> Acetoacetyl-CoA + NADH + H+ (R01975, EC 1.1.1.35). Catalysed by 3-hydroxyacyl-CoA dehydrogenase / enoyl-CoA hydratase / 3-hydroxybutyryl-CoA epimerase: fadJ; 3-hydroxyacyl-CoA dehydrogenase / enoyl-CoA hydratase / 3-hydroxybutyryl-CoA epimerase / enoyl-CoA isomerase: fadB.
11. Acetoacetyl-CoA => Acetyl-CoA. 2 Acetyl-CoA <=> CoA + Acetoacetyl-CoA (R00238, EC 2.3.1.9). Catalysed by acetyl-CoA C-acetyltransferase: yqeF (E2348C_3115), atoB (E2348C_2369).

Further reactions
  L-Lysine <=> D-Lysine (R00460, EC 5.1.1.10). Catalysed by amino-acid racemase: ygeA (E2348C_3110).
  2-Oxoadipate => (R)-2-Hydroxyglutarate. 2-Oxoadipate + Oxygen <=> (R)-2-Hydroxyglutarate + CO2 (R13011, EC 1.13.11.93). Catalysed by 2-oxoadipate dioxygenase/decarboxylase: ydcJ (E2348C_1567).
  (R)-2-Hydroxyglutarate <=> 2-Oxoglutarate (R13036, EC 1.1.-.-). Catalysed by (R)-2-hydroxyglutarate dehydrogenase: ydiJ (E2348C_1772).
  [Dihydrolipoyllysine-residue succinyltransferase] S-glutaryldihydrolipoyllysine => Glutaryl-CoA. Glutaryl-CoA + Enzyme N6-(dihydrolipoyl)lysine <=> CoA + [Dihydrolipoyllysine-residue succinyltransferase] S-glutaryldihydrolipoyllysine (R02571, EC 2.3.1.61). Catalysed by 2-oxoglutarate dehydrogenase E2 component (dihydrolipoamide succinyltransferase): E2348C_4371, sucB (E2348C_0606).
  Enzyme N6-(dihydrolipoyl)lysine => Enzyme N6-(lipoyl)lysine. Enzyme N6-(dihydrolipoyl)lysine + NAD+ <=> Enzyme N6-(lipoyl)lysine + NADH + H+ (R07618, EC 1.8.1.4). Catalysed by dihydrolipoyl dehydrogenase: E2348C_4372, lpd (E2348C_0119).
  Acetoacetate + Butanoyl-CoA => Acetoacetyl-CoA. Butanoyl-CoA + Acetoacetate <=> Butanoic acid + Acetoacetyl-CoA (R01365, EC 2.8.3.9). Catalysed by acetate CoA/acetoacetate CoA-transferase alpha subunit: atoD (E2348C_2366); acetate CoA/acetoacetate CoA-transferase beta subunit: atoA (E2348C_2367).

Compounds on the reference map, across all species
Acetyl-CoA; Glycine; L-Lysine; 2-Oxoadipate; Acetoacetyl-CoA; L-Pipecolate; 5-Aminopentanoate; N6-(L-1,3-Dicarboxypropyl)-L-lysine; (S)-2,3,4,5-Tetrahydropyridine-2-carboxylate; Carnitine; Glutarate; Glutaryl-CoA; D-Lysine; Crotonoyl-CoA; L-2-Aminoadipate; 5-Aminopentanamide; N6-Hydroxy-L-lysine; (3S)-3,6-Diaminohexanoate; (S)-3-Hydroxybutanoyl-CoA; 4-Trimethylammoniobutanal; 4-Trimethylammoniobutanoate; (3S,5S)-3,5-Diaminohexanoate; Procollagen 5-hydroxy-L-lysine; (3S)-3-Hydroxy-N6,N6,N6-trimethyl-L-lysine; Cadaverine; Protein lysine; N6-Acetyl-L-lysine; 5-Acetamidopentanoate; 6-Amino-2-oxohexanoate; 5-Oxopentanoate; (S)-5-Amino-3-oxohexanoic acid; N6,N6,N6-Trimethyl-L-lysine; N6-Acetyl-N6-hydroxy-L-lysine; D-Lysopine; L-2-Aminoadipate 6-semialdehyde; Delta1-Piperideine-2-carboxylate; 5-(D-Galactosyloxy)-L-lysine-procollagen; (2R,5S)-2,5-Diaminohexanoate; Protein N6-methyl-L-lysine; Protein N6,N6-dimethyl-L-lysine; Protein N6,N6,N6-trimethyl-L-lysine; 6-Acetamido-2-oxohexanoate; Aerobactin; 2-Amino-5-oxohexanoate; [Dihydrolipoyllysine-residue succinyltransferase] S-glutaryldihydrolipoyllysine; Piperideine; N2-Citryl-N6-acetyl-N6-hydroxy-L-lysine

Modules complete in this genome
  Lysine degradation, bacteria, L-lysine => succinate (M00956)
